AGORA2 Ralstonia pickettii 12J: Arginine and proline metabolism
Organism: Ralstonia pickettii 12J
21 reactions and 31 genes.

reaction | equation | compartment | EC | gene rule | PMID
5DOAN: 5-deoxyadenosine nuclosidase | 5-Deoxyadenosine + H2O => 5-deoxyribose + Adenine | cytosol | - | - | -
ACOTA: acetylornithine transaminase | N(2)-acetyl-L-ornithine + 2-Oxoglutarate <=> 2-acetamido-5-oxopentanoate + L-glutamate | cytosol | 2.6.1.11 | RPIC_RS13315 | -
GLU5K: glutamate 5-kinase | ATP + L-glutamate => ADP + L-Glutamate 5-phosphate | cytosol | 2.7.2.11 | RPIC_RS15095 | -
G5SDr: Glutamate-5-semialdehyde dehydrogenase, reversible | L-Glutamate 5-phosphate + H+ + NADPH <=> L-Glutamate 5-semialdehyde + NADP+ + phosphate | cytosol | 1.2.1.41 | RPIC_RS14675 | -
ORNTAC: ornithine transacetylase | N(2)-acetyl-L-ornithine + L-glutamate <=> N-acetyl-L-glutamate(2-) + Ornithine | cytosol | 2.3.1.35 | RPIC_RS15170 | -
ACGK: acetylglutamate kinase | N-acetyl-L-glutamate(2-) + ATP => N-acetyl-L-gamma-glutamyl phosphate(3-) + ADP | cytosol | 2.7.2.8 | RPIC_RS18440 | -
ORNTA: ornithine transaminase | 2-Oxoglutarate + Ornithine => L-Glutamate 5-semialdehyde + L-glutamate | cytosol | 2.6.1.13 | RPIC_RS00245 | -
ADMDC: Adenosylmethionine Decarboxylase | S-Adenosyl-L-methionine + H+ => S-Adenosylmethioninamine + CO2 | cytosol | 4.1.1.50 | RPIC_RS20425 | -
ALPHNH: allophanate hydrolase | Allophanate + H2O + 3 H+ => 2 CO2 + 2 Ammonium | cytosol | 3.5.1.54 | RPIC_RS11690 and RPIC_RS11695 | -
ARGDC: arginine decarboxylase | L-arginine + H+ => agmatinium(2+) + CO2 | cytosol | 4.1.1.19 | RPIC_RS12695 | -
EHGLAT: L-Erythro-4-Hydroxyglutamate:2-Oxoglutarate Aminotransferase | 2-Oxoglutarate + erythro-4-hydroxy-L-glutamate(1-) => 4-hydroxy-2-oxoglutarate(2-) + L-glutamate | cytosol | 2.6.1.1 | RPIC_RS17905 or RPIC_RS02590 or RPIC_RS21155 or RPIC_RS04175 or RPIC_RS03220 or RPIC_RS23235 or RPIC_RS10645 or RPIC_RS05965 | -
DDPGA: 2-dehydro-3-deoxy-phosphogluconate aldolase | 4-hydroxy-2-oxoglutarate(2-) <=> glyoxylate + Pyruvate | cytosol | 4.1.2.14 | RPIC_RS20755 and RPIC_RS20755 | -
MTAN: methylthioadenosine nucleosidase | 5-Methylthioadenosine + H2O => 5-Methylthio-D-ribose + Adenine | cytosol | 3.2.2.16 | RPIC_RS19280 and RPIC_RS19280 | -
P5CRyr: L-ProlineNADP+ 5-oxidoreductase | NADP+ + L-proline <=> 1-Pyrroline-5-carboxylate + 2 H+ + NADPH | cytosol | 1.5.1.2 | RPIC_RS14390 | -
PAOOX: L-Proline,2-oxoglutarate:oxygen oxidoreductase (4-hydroxylating) | 2-Oxoglutarate + O2 + L-proline => trans-4-hydroxy-L-proline + CO2 + Succinate | cytosol | 1.14.11.2 | RPIC_RS15070 | -
PROD3: Proline dehydrogenase (trans-4-Hydroxy-L-proline) | trans-4-hydroxy-L-proline + FAD <=> L-1-Pyrroline-3-hydroxy-5-carboxylate + FADH2 + H+ | cytosol | 1.5.99.8 | RPIC_RS17325 | -
PRO1x: L-ProlineNAD+ 5-Oxidoreductase | NAD+ + L-proline => 1-Pyrroline-5-carboxylate + 2 H+ + NADH | cytosol | 1.5.1.2, 1.5.99.8 | RPIC_RS14390 | -
PROD2: Proline Dehydrogenase | FAD + L-proline => 1-Pyrroline-5-carboxylate + FADH2 + H+ | cytosol | 1.5.-.-, 1.5.99.8 | RPIC_RS17325 | -
SPMDAT1: Spermidine acetyltransferase | Acetyl-CoA + Spermidine => N(1)-acetylspermidinium(2+) + CoA + H+ | cytosol | 2.3.1.57 | RPIC_RS21115 | -
SPMDAT2: Spermidine acetyltransferase (N8) | Acetyl-CoA + Spermidine => CoA + H+ + N(8)-acetylspermidinium(2+) | cytosol | 2.3.1.57, 2.6.1.29 | RPIC_RS21115 | -
UREA: urease | H2O + 2 H+ + Urea => CO2 + 2 Ammonium | cytosol | 3.5.1.5 | (RPIC_RS10750 and RPIC_RS10735 and RPIC_RS10740) or (RPIC_RS10755 and RPIC_RS10725 and RPIC_RS10730 and RPIC_RS10720) | -

Genes: RPIC_RS18440, RPIC_RS13315, RPIC_RS20425, RPIC_RS11690, RPIC_RS11695, RPIC_RS12695, RPIC_RS20755, RPIC_RS17905, RPIC_RS02590, RPIC_RS21155, RPIC_RS04175, RPIC_RS03220, RPIC_RS23235, RPIC_RS10645, RPIC_RS05965, RPIC_RS14675, RPIC_RS15095, RPIC_RS19280, RPIC_RS00245, RPIC_RS15170, RPIC_RS14390, RPIC_RS15070, RPIC_RS17325, RPIC_RS21115, RPIC_RS10750, RPIC_RS10735, RPIC_RS10740, RPIC_RS10755, RPIC_RS10725, RPIC_RS10730, RPIC_RS10720